4 hydroxyphenylacetate catabolism in Aeromicrobium massiliense JC14
Subsystem of EMBL GEMs Aeromicrobium massiliense JC14, a genome-scale metabolic model of Aeromicrobium massiliense JC14. It holds 8 reactions and 5 genes.
The model file names no subsystems; reactions are grouped by the subsystem or pathway that their identifiers have in BiGG, VMH, KEGG or MetaCyc, so a group may be only a fragment of its pathway.

- Flavin adenine dinucleotide reduced + O2 + 4-Hydroxyphenylacetate => Flavin adenine dinucleotide oxidized + H2O + 3-4-Dihydroxyphenylacetate in the cytosol. 4 hydroxyphenylacetate 3 monooxygenase FADH2 (EC 1.14.14.9), encoded by WP_019145303.1.
- O2 + 3-4-Dihydroxyphenylacetate => H+ + 2-Hydroxy-5-carboxymethylmuconate-Semialdehyde in the cytosol. 3 4 dihydroxyphenylacetate 2 3 dioxygenase (EC 1.13.11.15), no gene assigned.
- H2O + Nicotinamide adenine dinucleotide + 2-Hydroxy-5-carboxymethylmuconate-Semialdehyde => 2 H+ + Nicotinamide adenine dinucleotide - reduced + 5-Carboxymethyl-2-hydroxymuconate in the cytosol. 4 carboxy 2 hydroxymuconate 6 semialdehyde dehydrogenase (EC 1.2.1.60), no gene assigned.
- 5-Carboxymethyl-2-hydroxymuconate => 5-Carboxy-2-oxohept-3-enedioate in the cytosol. 5 carboxymethyl 2 hydroxymuconate delta isomerase (EC 5.3.3.10), no gene assigned.
- H+ + 5-Carboxy-2-oxohept-3-enedioate => CO2 + 2-Hydroxyhepta-2-4-dienedioate in the cytosol. 5 carboxy 2 oxohept 3 enedioate decarboxylation, encoded by WP_019146163.1.
- H2O + 2-Hydroxyhepta-2-4-dienedioate => 4-Hydroxy-2-ketopimelate in the cytosol. 2hh24dd hydratase, encoded by WP_019144636.1.
- 4-Hydroxy-2-ketopimelate => Pyruvate + Succinic semialdehyde in the cytosol. 4h2kpi Lyase (EC 4.1.2.52), encoded by WP_049798213.1.
- H+ + Nicotinamide adenine dinucleotide - reduced + O2 + 4-Hydroxyphenylacetate => H2O + Nicotinamide adenine dinucleotide + 3-4-Dihydroxyphenylacetate in the cytosol. 4 hydroxyphenylacetate 3 monooxygenase nadh (EC 1.14.14.9), encoded by WP_019145301.1 or WP_019145303.1.